oleate biosynthesis IV (anaerobic) in an organism or community that the file does not name
Subsystem of Rectum.out.p_ctg.gfa.seq.fa.len.linear.fa.bin.1402 (ParkinsonLab/ChickenGIT_modeling), a genome-scale metabolic model of an organism or community that the file does not name. It holds 45 reactions and 5 genes.

- H+ + NADH + (2E)-Dodecenoyl-[acp] => NAD + Dodecanoyl-ACP in the cytosol. Dodecanoyl-[acyl-carrier protein]:malonyl-CoA C-acyltransferase(decarboxylating, oxoacyl- and enoyl-reducing) (EC 2.3.1.85, 2.3.1.86), encoded by Rectum_out_p_ctg_gfa_seq_fa_len_linear_f_260215_261771 or Rectum_out_p_ctg_gfa_seq_fa_len_linear_f_392210_392872 or Rectum_out_p_ctg_gfa_seq_fa_len_linear_f_398479_399243 or Rectum_out_p_ctg_gfa_seq_fa_len_linear_f_922679_921306.
- H+ + Dodecanoyl-ACP + Malonyl-acyl-carrierprotein- => CO2 + 3-oxotetradecanoyl-acp + ACP in the cytosol. dodecanoyl-[acyl-carrier-protein]:malonyl-[acyl-carrier-protein] C-acyltransferase (decarboxylating) (EC 2.3.1.179, 2.3.1.41), encoded by Rectum_out_p_ctg_gfa_seq_fa_len_linear_f_260215_261771 or Rectum_out_p_ctg_gfa_seq_fa_len_linear_f_392210_392872 or Rectum_out_p_ctg_gfa_seq_fa_len_linear_f_392912_394147 or Rectum_out_p_ctg_gfa_seq_fa_len_linear_f_922679_921306.
- (R)-3-Hydroxybutanoyl-[acyl-carrier protein] => H2O + But-2-enoyl-[acyl-carrier protein] in the cytosol. (3R)-3-Hydroxybutanoyl-[acyl-carrier-protein] hydro-lyase (EC 4.2.1.59, 4.2.1.58, 4.2.1.60, 4.2.1.61), no gene assigned.
- H+ + NADH + But-2-enoyl-[acyl-carrier protein] => NAD + Butyryl-ACP in the cytosol. Butyryl-[acyl-carrier protein]:malonyl-CoA C-acyltransferase(decarboxylating, oxoacyl- and enoyl-reducing) (EC 2.3.1.85, 2.3.1.86), encoded by Rectum_out_p_ctg_gfa_seq_fa_len_linear_f_260215_261771 or Rectum_out_p_ctg_gfa_seq_fa_len_linear_f_392210_392872 or Rectum_out_p_ctg_gfa_seq_fa_len_linear_f_398479_399243 or Rectum_out_p_ctg_gfa_seq_fa_len_linear_f_922679_921306.
- H+ + Butyryl-ACP + Malonyl-acyl-carrierprotein- => CO2 + 3-Oxohexanoyl-[acp] + ACP in the cytosol. butyryl-[acyl-carrier protein]:malonyl-[acyl-carrier-protein] C-acyltransferase (decarboxylating) (EC 2.3.1.179, 2.3.1.41), encoded by Rectum_out_p_ctg_gfa_seq_fa_len_linear_f_260215_261771 or Rectum_out_p_ctg_gfa_seq_fa_len_linear_f_392210_392872 or Rectum_out_p_ctg_gfa_seq_fa_len_linear_f_392912_394147 or Rectum_out_p_ctg_gfa_seq_fa_len_linear_f_922679_921306.
- (R)-3-Hydroxyacyl-[acyl-carrier protein] <=> H2O + But-2-enoyl-[acyl-carrier protein] in the cytosol. 3-hydroxyacyl-[acyl-carrier-protein] dehydratase (n-C4:0) (EC 4.2.1.59, 4.2.1.58, 4.2.1.60, 4.2.1.61), no gene assigned.
- D-3-Hydroxyhexanoyl-[acp] <=> H2O + (2E)-Hexenoyl-[acp] in the cytosol. (3R)-3-Hydroxybutanoyl-[acyl-carrier-protein] hydro-lyase (EC 2.3.1.85, 2.3.1.86), encoded by Rectum_out_p_ctg_gfa_seq_fa_len_linear_f_260215_261771 or Rectum_out_p_ctg_gfa_seq_fa_len_linear_f_392210_392872 or Rectum_out_p_ctg_gfa_seq_fa_len_linear_f_922679_921306.
- H+ + NADH + (2E)-Hexenoyl-[acp] => NAD + Hexanoyl-ACP in the cytosol. Hexanoyl-[acyl-carrier protein]:malonyl-CoA C-acyltransferase(decarboxylating, oxoacyl- and enoyl-reducing) (EC 2.3.1.85, 2.3.1.86), encoded by Rectum_out_p_ctg_gfa_seq_fa_len_linear_f_260215_261771 or Rectum_out_p_ctg_gfa_seq_fa_len_linear_f_392210_392872 or Rectum_out_p_ctg_gfa_seq_fa_len_linear_f_398479_399243 or Rectum_out_p_ctg_gfa_seq_fa_len_linear_f_922679_921306.
- H+ + Hexanoyl-ACP + Malonyl-acyl-carrierprotein- => CO2 + 3-oxooctanoyl-acp + ACP in the cytosol. hexanoyl-[acyl-carrier protein]:malonyl-[acyl-carrier-protein] C-acyltransferase (decarboxylating) (EC 2.3.1.179, 2.3.1.41), encoded by Rectum_out_p_ctg_gfa_seq_fa_len_linear_f_260215_261771 or Rectum_out_p_ctg_gfa_seq_fa_len_linear_f_392210_392872 or Rectum_out_p_ctg_gfa_seq_fa_len_linear_f_392912_394147 or Rectum_out_p_ctg_gfa_seq_fa_len_linear_f_922679_921306.
- R-3-hydroxypalmitoyl-acyl-carrierprotein- <=> H2O + (2E)-Hexadecenoyl-[acp] in the cytosol. (3R)-3-Hydroxypalmitoyl-[acyl-carrier-protein] hydro-lyase (EC 2.3.1.85, 2.3.1.86), encoded by Rectum_out_p_ctg_gfa_seq_fa_len_linear_f_260215_261771 or Rectum_out_p_ctg_gfa_seq_fa_len_linear_f_392210_392872 or Rectum_out_p_ctg_gfa_seq_fa_len_linear_f_922679_921306.
- H+ + NADH + (2E)-Hexadecenoyl-[acp] => NAD + hexadecanoyl-acp in the cytosol. Hexadecanoyl-[acyl-carrier protein]:malonyl-CoA C-acyltransferase(decarboxylating, oxoacyl- and enoyl-reducing) (EC 2.3.1.85, 2.3.1.86), encoded by Rectum_out_p_ctg_gfa_seq_fa_len_linear_f_260215_261771 or Rectum_out_p_ctg_gfa_seq_fa_len_linear_f_392210_392872 or Rectum_out_p_ctg_gfa_seq_fa_len_linear_f_398479_399243 or Rectum_out_p_ctg_gfa_seq_fa_len_linear_f_922679_921306.
- H+ + NADH + (2E)-Hexadecenoyl-[acp] => NAD + Palmitoyl-ACP in the cytosol. trans hexadecenoyl-[acp] reductase (EC 1.3.1.9), encoded by Rectum_out_p_ctg_gfa_seq_fa_len_linear_f_398479_399243.
- H+ + Malonyl-acyl-carrierprotein- + Palmitoyl-ACP => CO2 + ACP + 3-Oxooctadecanoyl-[acyl-carrier protein] in the cytosol. 3-oxoacyl-[acyl-carrier-protein] synthase (n-C18:0) (EC 2.3.1.179, 2.3.1.41), encoded by Rectum_out_p_ctg_gfa_seq_fa_len_linear_f_392912_394147.
- (R)-3-Hydroxydecanoyl-[acyl-carrier protein] <=> H2O + (2E)-Decenoyl-[acp] in the cytosol. (3R)-3-Hydroxybutanoyl-[acyl-carrier-protein] hydro-lyase (EC 2.3.1.85, 2.3.1.86), encoded by Rectum_out_p_ctg_gfa_seq_fa_len_linear_f_260215_261771 or Rectum_out_p_ctg_gfa_seq_fa_len_linear_f_392210_392872 or Rectum_out_p_ctg_gfa_seq_fa_len_linear_f_922679_921306.
- H+ + NADH + (2E)-Decenoyl-[acp] => NAD + Decanoyl-ACP in the cytosol. Decanoyl-[acyl-carrier protein]:malonyl-CoA C-acyltransferase(decarboxylating, oxoacyl- and enoyl-reducing) (EC 2.3.1.85, 2.3.1.86), encoded by Rectum_out_p_ctg_gfa_seq_fa_len_linear_f_260215_261771 or Rectum_out_p_ctg_gfa_seq_fa_len_linear_f_392210_392872 or Rectum_out_p_ctg_gfa_seq_fa_len_linear_f_398479_399243 or Rectum_out_p_ctg_gfa_seq_fa_len_linear_f_922679_921306.
- H+ + Decanoyl-ACP + Malonyl-acyl-carrierprotein- => CO2 + 3-oxododecanoyl-acp + ACP in the cytosol. Decanoyl-[acyl-carrier protein]:malonyl-[acyl-carrier-protein] C-acyltransferase (decarboxylating) (EC 2.3.1.179, 2.3.1.41), encoded by Rectum_out_p_ctg_gfa_seq_fa_len_linear_f_260215_261771 or Rectum_out_p_ctg_gfa_seq_fa_len_linear_f_392210_392872 or Rectum_out_p_ctg_gfa_seq_fa_len_linear_f_392912_394147 or Rectum_out_p_ctg_gfa_seq_fa_len_linear_f_922679_921306.
- (R)-3-Hydroxyoctanoyl-[acyl-carrier protein] => H2O + (2E)-Octenoyl-[acp] in the cytosol. (3R)-3-Hydroxybutanoyl-[acyl-carrier-protein] hydro-lyase (EC 2.3.1.85, 2.3.1.86), encoded by Rectum_out_p_ctg_gfa_seq_fa_len_linear_f_260215_261771 or Rectum_out_p_ctg_gfa_seq_fa_len_linear_f_392210_392872 or Rectum_out_p_ctg_gfa_seq_fa_len_linear_f_922679_921306.
- H+ + NADH + (2E)-Octenoyl-[acp] => NAD + Octanoyl-ACP in the cytosol. Octanoyl-[acyl-carrier protein]:malonyl-CoA C-acyltransferase(decarboxylating, oxoacyl- and enoyl-reducing) (EC 2.3.1.85, 2.3.1.86), encoded by Rectum_out_p_ctg_gfa_seq_fa_len_linear_f_260215_261771 or Rectum_out_p_ctg_gfa_seq_fa_len_linear_f_392210_392872 or Rectum_out_p_ctg_gfa_seq_fa_len_linear_f_398479_399243 or Rectum_out_p_ctg_gfa_seq_fa_len_linear_f_922679_921306.
- H+ + Octanoyl-ACP + Malonyl-acyl-carrierprotein- => CO2 + 3-oxodecanoyl-acp + ACP in the cytosol. Octanoyl-[acyl-carrier protein]:malonyl-[acyl-carrier-protein] C-acyltransferase (decarboxylating) (EC 2.3.1.179, 2.3.1.41), encoded by Rectum_out_p_ctg_gfa_seq_fa_len_linear_f_260215_261771 or Rectum_out_p_ctg_gfa_seq_fa_len_linear_f_392210_392872 or Rectum_out_p_ctg_gfa_seq_fa_len_linear_f_392912_394147 or Rectum_out_p_ctg_gfa_seq_fa_len_linear_f_922679_921306.
- HMA <=> H2O + (2E)-Tetradecenoyl-[acp] in the cytosol. (3R)-3-Hydroxypalmitoyl-[acyl-carrier-protein] hydro-lyase (EC 2.3.1.85, 2.3.1.86), encoded by Rectum_out_p_ctg_gfa_seq_fa_len_linear_f_260215_261771 or Rectum_out_p_ctg_gfa_seq_fa_len_linear_f_392210_392872 or Rectum_out_p_ctg_gfa_seq_fa_len_linear_f_922679_921306.
- H+ + NADH + (2E)-Tetradecenoyl-[acp] => NAD + Myristoyl-ACP in the cytosol. Tetradecanoyl-[acyl-carrier protein]:malonyl-CoA C-acyltransferase(decarboxylating, oxoacyl- and enoyl-reducing) (EC 2.3.1.85, 2.3.1.86), encoded by Rectum_out_p_ctg_gfa_seq_fa_len_linear_f_260215_261771 or Rectum_out_p_ctg_gfa_seq_fa_len_linear_f_392210_392872 or Rectum_out_p_ctg_gfa_seq_fa_len_linear_f_398479_399243 or Rectum_out_p_ctg_gfa_seq_fa_len_linear_f_922679_921306.
- H+ + Myristoyl-ACP + Malonyl-acyl-carrierprotein- => CO2 + 3-oxohexadecanoyl-acp + ACP in the cytosol. Tetradecanoyl-[acyl-carrier protein]:malonyl-[acyl-carrier-protein] C-acyltransferase (decarboxylating) (EC 2.3.1.179, 2.3.1.41), encoded by Rectum_out_p_ctg_gfa_seq_fa_len_linear_f_260215_261771 or Rectum_out_p_ctg_gfa_seq_fa_len_linear_f_392210_392872 or Rectum_out_p_ctg_gfa_seq_fa_len_linear_f_392912_394147 or Rectum_out_p_ctg_gfa_seq_fa_len_linear_f_922679_921306.
- H+ + NADH + trans-2,3-Dehydroacyl-[acyl-carrier protein] => NAD + Acyl-[acyl-carrier protein] in the cytosol. acyl-[acyl-carrier-protein]:NAD+ oxidoreductase (EC 1.3.1.9), encoded by Rectum_out_p_ctg_gfa_seq_fa_len_linear_f_398479_399243.
- R-3-hydroxypalmitoyl-acyl-carrierprotein- <=> H2O + 2-Hexadecenoyl-[acyl-carrier protein] in the cytosol. (3R)-3-Hydroxypalmitoyl-[acyl-carrier protein] hydro-lyase (EC 4.2.1.59, 4.2.1.58, 4.2.1.60, 4.2.1.61), no gene assigned.
- H+ + NADH + (2E)-Octadecenoyl-[acp] => NAD + Stearoyl-[acyl-carrier protein] in the cytosol. rxn07579 (EC 1.3.1.9), encoded by Rectum_out_p_ctg_gfa_seq_fa_len_linear_f_398479_399243.
- (R)-3-hydroxy-cis-dodec-5-enoyl-[acyl-carrier protein] => H2O + trans-3-cis-5-dodecenoyl-[acyl-carrier protein] in the cytosol. 3-hydroxyacyl-[acyl-carrier-protein] dehydratase (n-C12:1) (EC 4.2.1.59, 4.2.1.58, 4.2.1.60, 4.2.1.61), no gene assigned.
- H+ + NADH + trans-3-cis-5-dodecenoyl-[acyl-carrier protein] <=> NAD + cis-dodec-5-enoyl-[acyl-carrier protein] in the cytosol. enoyl-[acyl-carrier-protein] reductase (NADH) (n-C12:1) (EC 1.3.1.9), encoded by Rectum_out_p_ctg_gfa_seq_fa_len_linear_f_398479_399243.
- H+ + Malonyl-acyl-carrierprotein- + cis-dodec-5-enoyl-[acyl-carrier protein] => CO2 + ACP + 3-oxo-cis-myristol-7-eoyl-[acyl-carrier protein] in the cytosol. 3-oxoacyl-[acyl-carrier-protein] synthase (n-C14:1) (EC 2.3.1.179, 2.3.1.41), encoded by Rectum_out_p_ctg_gfa_seq_fa_len_linear_f_392912_394147.
- (R)-3-hydroxy-cis-myristol-7-eoyl-[acyl-carrier protein] => H2O + trans-3-cis-7-myristoleoyl-[acyl-carrier protein] in the cytosol. 3-hydroxyacyl-[acyl-carrier-protein] dehydratase (n-C14:1) (EC 4.2.1.59, 4.2.1.58, 4.2.1.60, 4.2.1.61), no gene assigned.
- H+ + NADH + trans-3-cis-7-myristoleoyl-[acyl-carrier protein] <=> NAD + Tetradecenoyl-ACP in the cytosol. enoyl-[acyl-carrier-protein] reductase (NADH) (n-C14:1) (EC 1.3.1.9), encoded by Rectum_out_p_ctg_gfa_seq_fa_len_linear_f_398479_399243.
- H+ + Malonyl-acyl-carrierprotein- + Tetradecenoyl-ACP => CO2 + ACP + 3-oxo-cis-palm-9-eoyl-[acyl-carrier protein] in the cytosol. 3-oxoacyl-[acyl-carrier-protein] synthase (n-C16:1) (EC 2.3.1.179, 2.3.1.41), encoded by Rectum_out_p_ctg_gfa_seq_fa_len_linear_f_392912_394147.
- (R)-3-hydroxy-cis-palm-9-eoyl-[acyl-carrier protein] => H2O + trans-3-cis-9-palmitoleoyl-[acyl-carrier protein] in the cytosol. 3-hydroxyacyl-[acyl-carrier-protein] dehydratase (n-C16:1) (EC 4.2.1.59, 4.2.1.58, 4.2.1.60, 4.2.1.61), no gene assigned.
- H+ + NADH + trans-3-cis-9-palmitoleoyl-[acyl-carrier protein] <=> NAD + Hexadecenoyl-ACP in the cytosol. enoyl-[acyl-carrier-protein] reductase (NADH) (n-C16:1) (EC 1.3.1.9), encoded by Rectum_out_p_ctg_gfa_seq_fa_len_linear_f_398479_399243.
- H+ + Malonyl-acyl-carrierprotein- + Hexadecenoyl-ACP => CO2 + ACP + 3-oxo-cis-vacc-11-enoyl-[acyl-carrier protein] in the cytosol. 3-oxoacyl-[acyl-carrier-protein] synthase (n-C18:1) (EC 2.3.1.179, 2.3.1.41), encoded by Rectum_out_p_ctg_gfa_seq_fa_len_linear_f_392912_394147.
- R-3-Hydroxyoctadecanoyl-acyl-carrierprotein- => H2O + trans-octadec-2-enoyl-[acyl-carrier protein] in the cytosol. 3-hydroxyacyl-[acyl-carrier-protein] dehydratase (n-C18:0) (EC 4.2.1.59, 4.2.1.58, 4.2.1.60, 4.2.1.61), no gene assigned.
- (R)-3-hydroxy-cis-vacc-11-enoyl-[acyl-carrier protein] => H2O + trans-3-cis-11-vacceoyl-[acyl-carrier protein] in the cytosol. 3-hydroxyacyl-[acyl-carrier-protein] dehydratase (n-C18:1) (EC 4.2.1.59, 4.2.1.58, 4.2.1.60, 4.2.1.61), no gene assigned.
- H+ + NADH + trans-3-cis-11-vacceoyl-[acyl-carrier protein] <=> NAD + Octadecenoyl-ACP in the cytosol. enoyl-[acyl-carrier-protein] reductase (NADH) (n-C18:1) (EC 1.3.1.9), encoded by Rectum_out_p_ctg_gfa_seq_fa_len_linear_f_398479_399243.
- H+ + Malonyl-acyl-carrierprotein- + cis-dec-3-enoyl-[acyl-carrier protein] => CO2 + ACP + 3-oxo-cis-dodec-5-enoyl-[acyl-carrier protein] in the cytosol. 3-oxoacyl-[acyl-carrier-protein] synthase (n-C12:1) (EC 2.3.1.179, 2.3.1.41), encoded by Rectum_out_p_ctg_gfa_seq_fa_len_linear_f_392912_394147.
- 12 H+ + 8 NADPH + 4 Malonyl-acyl-carrierprotein- + Iso-C6:0 ACP => 4 H2O + 4 CO2 + 8 NADP + 4 ACP + Iso-C14:0 ACP in the cytosol. b-ketoacyl synthetase (Iso-C14:0) (EC 2.3.1.179, 2.3.1.41), encoded by Rectum_out_p_ctg_gfa_seq_fa_len_linear_f_392912_394147.
- 12 H+ + 8 NADPH + 4 Malonyl-acyl-carrierprotein- + Iso-C7:0 ACP => 4 H2O + 4 CO2 + 8 NADP + 4 ACP + iso-C15:0 ACP in the cytosol. b-ketoacyl synthetase (Iso-C15:0) (EC 2.3.1.179, 2.3.1.41), encoded by Rectum_out_p_ctg_gfa_seq_fa_len_linear_f_392912_394147.
- 15 H+ + 10 NADPH + 5 Malonyl-acyl-carrierprotein- + Fatty Acid (n-C5:0 ACP) => 5 H2O + 5 CO2 + 10 NADP + 5 ACP + pentadecanoyl-ACP (n-C15:0ACP) in the cytosol. b-ketoacyl synthetase (C15:0) (EC 2.3.1.179, 2.3.1.41), encoded by Rectum_out_p_ctg_gfa_seq_fa_len_linear_f_392912_394147.
- 15 H+ + 10 NADPH + 5 Malonyl-acyl-carrierprotein- + Iso-C6:0 ACP => 5 H2O + 5 CO2 + 10 NADP + 5 ACP + Iso-C16:0 ACP in the cytosol. b-ketoacyl synthetase (Iso-C16:0) (EC 2.3.1.179, 2.3.1.41), encoded by Rectum_out_p_ctg_gfa_seq_fa_len_linear_f_392912_394147.
- 18 H+ + 12 NADPH + 6 Malonyl-acyl-carrierprotein- + Fatty Acid (n-C5:0 ACP) => 6 H2O + 6 CO2 + 12 NADP + 6 ACP + heptadecanoyl-ACP (n-C17:0ACP) in the cytosol. b-ketoacyl synthetase (C17:0) (EC 2.3.1.179, 2.3.1.41), encoded by Rectum_out_p_ctg_gfa_seq_fa_len_linear_f_392912_394147.
- H+ + Malonyl-acyl-carrierprotein- => CO2 + Acetyl-ACP in the cytosol. MALONYL-ACPDECARBOX-RXN (EC 2.3.1.179, 2.3.1.41), encoded by Rectum_out_p_ctg_gfa_seq_fa_len_linear_f_392912_394147.
- H+ + Malonyl-acyl-carrierprotein- + Acetyl-ACP => CO2 + Acetoacetyl-ACP + ACP in the cytosol. Acyl-[acyl-carrier-protein]:malonyl-[acyl-carrier-protein] C-acyltransferase (decarboxylating) (EC 2.3.1.179, 2.3.1.41), encoded by Rectum_out_p_ctg_gfa_seq_fa_len_linear_f_260215_261771 or Rectum_out_p_ctg_gfa_seq_fa_len_linear_f_392210_392872 or Rectum_out_p_ctg_gfa_seq_fa_len_linear_f_392912_394147 or Rectum_out_p_ctg_gfa_seq_fa_len_linear_f_922679_921306.